One subsystem of SRR9206456.asm1 (Gibbons-Lab/2021_microbiome_course_data), a genome-scale metabolic model of an organism or community that the file does not name: 3 reactions and 5 genes.
The model file names no subsystems; reactions are grouped by the subsystem or pathway that their identifiers have in BiGG, VMH, KEGG or MetaCyc, so a group may be only a fragment of its pathway.

1. Dihydrofolate reductase (NAD+), EC 1.5.1.3
   7,8-Dihydrofolate + H+ + Nicotinamide adenine dinucleotide - reduced → Nicotinamide adenine dinucleotide + 5,6,7,8-Tetrahydrofolate  (cytosol)
   Genes: k141_55_121 or k141_55_122
   KEGG R00936; MetaNetX MNXR97402

2. Glycine cleavage complex, EC 2.1.2.10
   S Aminomethyldihydrolipoylprotein CH6NS2X + 5,6,7,8-Tetrahydrofolate → Dihydrolipolprotein H2S2X + 5,10-Methylenetetrahydrofolate + Ammonium  (cytosol)
   Genes: k141_3_71 or k141_71_30
   KEGG R04125; MetaNetX MNXR100068

3. FGFT_1
   N1-(5-Phospho-D-ribosyl)glycinamide + H2O + 5,10-Methenyltetrahydrofolate → N2-Formyl-N1-(5-phospho-D-ribosyl)glycinamide + 2 H+ + 5,6,7,8-Tetrahydrofolate  (cytosol)
   Genes: k141_18_16

Subsystem: One carbon pool by folate